One subsystem of AGORA2 Streptococcus pyogenes A20, a genome-scale metabolic model of Streptococcus pyogenes A20, version 2.01: 9 reactions and 8 genes.

1. acetyl-CoA C-acyltransferase (butanoyl-CoA) (r), EC 2.3.1.16
   Acetyl-CoA + Butanoyl-CoA <=> 3-Oxohexanoyl-CoA + CoA  (cytosol)
   Genes: (A20_RS00810 or A20_RS02270 or A20_RS06655) or (A20_RS00810 or A20_RS02270 or A20_RS06655)

2. acetyl-CoA C-acyltransferase (hexanoyl-CoA) (r), EC 2.3.1.16
   Acetyl-CoA + Hexanoyl-CoA (n-C6:0CoA) <=> 3-Oxooctanoyl-CoA + CoA  (cytosol)
   Genes: A20_RS00810 or A20_RS02270 or A20_RS06655

3. acetyl-CoA C-acyltransferase (octanoyl-CoA) (r), EC 2.3.1.16
   Acetyl-CoA + Octanoyl-CoA (n-C8:0CoA) <=> 3-Oxodecanoyl-CoA + CoA  (cytosol)
   Genes: A20_RS00810 or A20_RS06655 or A20_RS02270

4. acetyl-CoA C-acyltransferase (decanoyl-CoA) (r), EC 2.3.1.16
   Acetyl-CoA + Decanoyl-CoA (n-C10:0CoA) <=> 3-Oxododecanoyl-CoA + CoA  (cytosol)
   Genes: A20_RS00810 or A20_RS02270 or A20_RS06655

5. acetyl-CoA C-acyltransferase (dodecanoyl-CoA) (r), EC 2.3.1.16
   Acetyl-CoA + Dodecanoyl-CoA (n-C12:0CoA) <=> 3-Oxotetradecanoyl-CoA + CoA  (cytosol)
   Genes: A20_RS06655 or A20_RS02270 or A20_RS00810

6. acetyl-CoA C-acyltransferase (tetradecanoyl-CoA) (r), EC 2.3.1.16
   Acetyl-CoA + Tetradecanoyl-CoA (n-C14:0CoA) <=> 3-oxopalmitoyl-CoA(4-) + CoA  (cytosol)
   Genes: A20_RS02270 or A20_RS06655 or A20_RS00810

7. Acetyl Coenzyme A Carboxylase, EC 6.4.1.2
   Acetyl-CoA + ATP + Bicarbonate => ADP + H+ + Malonyl-CoA + phosphate  (cytosol)
   Genes: A20_RS04485 or A20_RS04455

8. Malonyl Coenzyme A-Acp Transacylase, EC 2.3.1.85
   acyl carrier protein + Malonyl-CoA <=> CoA + Malonyl-[acyl-carrier protein]  (cytosol)
   Genes: A20_RS07385

9. Acetyl Coenzyme A Acp Transacylase, EC 2.3.1.38
   acyl carrier protein + Acetyl-CoA <=> Acetyl-ACP + CoA  (cytosol)
   Genes: A20_RS07375 and A20_RS07400

Subsystem: Fatty acid oxidation